One subsystem of AGORA2 Yersinia enterocolitica subsp palearctica YE 150, a genome-scale metabolic model of Yersinia enterocolitica subsp palearctica YE 150, version 2.01: 3 reactions and 2 genes.

1. 2-Methylbenzaldehyde: NADP+ Oxidoreductase
   2-Methylbenzaldehyde + H2O + NADP+ ⇌ 2-Methylbenzoic acid + 2 H+ + NADPH  (cytosol)
   Genes: WP_005157070.1

2. 2-Hydroxy-6-oxo-7-methylocta-2,4-dienoate acylhydrolase
   2-Hydroxy-6-oxo-7-methylocta-2,4-dienoate + H2O ⇌ H+ + Isobutyrate, 2-Methylpropanoate + 2-Oxopent-4-enoate  (cytosol)
   Genes: YE150_RS12885

3. 2-hydroxymuconic semi-aldehyde (m-xylene)
   Acetate + H+ + 2-Oxopent-4-enoate ⇌ 2-Hydroxy-6-oxo-hept-2,4-dienoate + H2O  (cytosol)
   Genes: YE150_RS12885

Subsystem: Xylene degradation